Lactobacillus plantarum strain LZ206 (Tjmoutinho/Lactobacillus): genome-scale metabolic model of Lactiplantibacillus plantarum
File 1590.265.xml in the GitHub repository Tjmoutinho/Lactobacillus.

The model has 1097 reactions, 1148 metabolites and 661 genes. Metabolites by compartment: cytosol 1051, extracellular 97.
The model file names no subsystems; reactions are grouped by the subsystem or pathway that their identifiers have in BiGG, VMH, KEGG or MetaCyc, so a group may be only a fragment of its pathway.

Subsystems (reactions, genes):
- Reactions with no subsystem: 278, 250
- Transport: 105, 113
- Exchange and demand reactions: 98, 0
- Purine metabolism: 46, 40
- Pyrimidine metabolism: 43, 42
- Glycolysis / Gluconeogenesis: 22, 41
- Glycine, serine and threonine metabolism: 22, 30
- Arginine and proline metabolism: 21, 18
- Fatty acid biosynthesis: 18, 5
- Cysteine and methionine metabolism: 16, 17
- Phenylalanine, tyrosine and tryptophan biosynthesis: 16, 16
- Porphyrin and chlorophyll metabolism: 16, 3
- Galactose metabolism: 15, 20
- Histidine metabolism: 15, 16
- Amino sugar and nucleotide sugar metabolism: 15, 18
- Alanine, aspartate and glutamate metabolism: 14, 20
- Pentose phosphate pathway: 13, 18
- Pantothenate and CoA biosynthesis: 11, 7
- One carbon pool by folate: 11, 7
- Folate biosynthesis: 10, 8
- Glycerophospholipid metabolism: 10, 12
- Pentose and glucuronate interconversions: 9, 12
- Terpenoid backbone biosynthesis: 9, 12
- Pyruvate metabolism: 9, 18
- Starch and sucrose metabolism: 8, 13
- Propanoate metabolism: 8, 13
- Riboflavin metabolism: 8, 6
- Thiamine metabolism: 8, 7
- Nicotinate and nicotinamide metabolism: 8, 9
- Peptidoglycan biosynthesis: 7, 5
- Lysine biosynthesis: 7, 5
- Vitamin B6 metabolism: 7, 4
- Fructose and mannose metabolism: 7, 8
- Glyoxylate and dicarboxylate metabolism: 7, 7
- Naphthalene degradation: 7, 6
- Ubiquinone and other terpenoid-quinone biosynthesis: 7, 8
- Primary bile acid biosynthesis: 6, 5
- Anthocyanin biosynthesis: 6, 1
- Glutathione metabolism: 5, 5
- Sphingolipid metabolism: 4, 3
- beta-Alanine metabolism: 4, 4
- Ascorbate and aldarate metabolism: 4, 4
- Streptomycin biosynthesis: 4, 6
- Atrazine degradation: 4, 3
- Geraniol degradation: 4, 2
- Steroid biosynthesis: 4, 1
- Retinol metabolism: 4, 6
- Carbon fixation in photosynthetic organisms: 4, 6
- Glycerolipid metabolism: 4, 9
- Methane metabolism: 3, 5
- Phenylalanine metabolism: 3, 4
- Phosphonate and phosphinate metabolism: 3, 3
- Taurine and hypotaurine metabolism: 3, 5
- Lysine degradation: 3, 2
- Aminobenzoate degradation: 3, 2
- Valine, leucine and isoleucine degradation: 3, 1
- superpathway of chorismate metabolism: 3, 2
- Drug metabolism - cytochrome P450: 3, 5
- Tryptophan metabolism: 3, 2
- D-Glutamine and D-glutamate metabolism: 3, 3
- Limonene and pinene degradation: 2, 1
- Inositol phosphate metabolism: 2, 1
- Arachidonic acid metabolism: 2, 1
- Ether lipid metabolism: 2, 1
- Polycyclic aromatic hydrocarbon degradation: 2, 1
- Chloroalkane and chloroalkene degradation: 2, 5
- Fatty Acid Degradation: 2, 5
- D-Alanine metabolism: 2, 3
- Carotenoid biosynthesis: 2, 2
- Glycosphingolipid biosynthesis - ganglio series: 2, 2
- Benzoate degradation: 2, 2
- Zeatin biosynthesis: 2, 1
- Drug metabolism - other enzymes: 2, 2
- Tyrosine metabolism: 2, 10
- glycine betaine biosynthesis IV (from glycine): 2, 0
- S-adenosyl-L-methionine cycle I: 1, 1
- superpathway of purines degradation in plants: 1, 1
- homospermidine biosynthesis: 1, 1
- (aminomethyl)phosphonate degradation: 1, 1
- Tropane, piperidine and pyridine alkaloid biosynthesis: 1, 1
- 2-deoxy-D-glucose 6-phosphate degradation: 1, 1
- pyruvate fermentation to opines: 1, 1
- L-proline biosynthesis II (from arginine): 1, 3
- poly(ribitol phosphate) wall teichoic acid biosynthesis I (B. subtilis): 1, 1
- fructan biosynthesis: 1, 2
- glycerol degradation I: 1, 5
- citrate lyase activation: 1, 1
- Clavulanic acid biosynthesis: 1, 2
- Synthesis and degradation of ketone bodies: 1, 1
- Lipoic acid metabolism: 1, 2
- succinoglycan biosynthesis: 1, 2
- Flavone and flavonol biosynthesis: 1, 2
- Butanoate metabolism: 1, 1
- rubber biosynthesis: 1, 1
- Nitrogen metabolism: 1, 1
- sophoraflavanone G biosynthesis: 1, 1
- galactitol degradation: 1, 1
- glycerol degradation V: 1, 4
- heterolactic fermentation: 1, 2
- ATP biosynthesis: 1, 4
- Citrate cycle (TCA cycle): 1, 1
- Lipopolysaccharide biosynthesis: 1, 1
- superpathway of methylglyoxal degradation: 1, 2
- aerobic respiration I (cytochrome c): 1, 2
- dibenzothiophene desulfurization: 1, 3
- lactose degradation II: 1, 1
- Cyanoamino acid metabolism: 1, 1
- ophiobolin F biosynthesis: 1, 3
- Metabolism of xenobiotics by cytochrome P450: 1, 5
- L-methionine salvage from L-homocysteine: 1, 1
- L-lysine biosynthesis V: 1, 1
- Sesquiterpenoid and triterpenoid biosynthesis: 1, 1
- Styrene degradation: 1, 1
- C5-Branched dibasic acid metabolism: 1, 1
- sedoheptulose bisphosphate bypass: 1, 3
- pentose phosphate pathway (oxidative branch) I: 1, 1
- superpathway of pentose and pentitol degradation: 1, 1
- superpathway of ergosterol biosynthesis I: 1, 0
- L-isoleucine degradation I: 1, 0
- enterobacterial common antigen biosynthesis: 1, 0
- L-leucine degradation I: 1, 0

Biomass reaction GramPositiveBiomass auto biomass: 41.2914 ATP + 0.00793966 NAD + 0.00793966 NADP + 0.00793966 CoA + 0.00793966 FAD + 0.00793966 Pyridoxal phosphate + 0.00793966 S-Adenosyl-L-methionine + 0.261005 L-Glutamate + 0.00793966 Heme + 0.00793966 Mn2+ + 0.409331 Glycine + 0.00793966 Zn2+ + 0.267561 L-Alanine + 0.0424026 GTP + 0.323695 L-Lysine + 0.148326 L-Aspartate + 0.00793966 GSH + 0.00793966 Sulfate + 0.193398 L-Arginine + 0.0261242 CTP + 0.261005 L-Glutamine + 0.216753 L-Serine + 0.00793966 TPP + 0.00793966 Cu2+ + 0.113498 L-Methionine + 0.0282247 UTP + 0.00793966 Ca2+ + 0.0544956 L-Tryptophan + 0.176189 L-Phenylalanine + 41.257 H+ + 0.11104 L-Tyrosine + 0.056954 L-Cysteine + 0.00793966 Tetrahydrofolate + 0.00793966 Cl- + 0.34746 L-Leucine + 0.0149021 dATP + 0.00793966 Putrescine + 0.0819482 L-Histidine + 0.161028 L-Proline + 0.148326 L-Asparagine + 0.00793966 Co2+ + 0.307716 L-Valine + 0.186842 L-Threonine + 0.00793966 Calomide + 0.00793966 10-Formyltetrahydrofolate + 0.00793966 K+ + 0.00793966 Riboflavin + 0.0119728 dGTP + 0.00793966 Mg + 0.00793966 Spermidine + 0.270429 L-Isoleucine + 0.00793966 5-Methyltetrahydrofolate + 0.0119728 dCTP + 0.0149021 TTP + 0.00793966 Siroheme + 0.00180606 Bactoprenyl diphosphate + 0.00793966 Fe2+ + 0.00793966 fe3 + 0.00180606 tcam + 0.00793966 ACP + 0.00793966 2-Demethylmenaquinone 8 + 0.00793966 Menaquinone 8 + 0.00858713 phosphatidylethanolamine dioctadecanoyl + 0.00858713 Phosphatidylglycerol dioctadecanoyl + 0.00793966 Ubiquinone-8 + 0.00180606 Peptidoglycan polymer (n subunits) + 0.00180606 glycerol teichoic acid (n=45), linked, unsubstituted + 0.00180606 glycerol teichoic acid (n=45), linked, D-ala substituted + 0.00180606 glycerol teichoic acid (n=45), linked, glucose substituted + 0.00858713 Diisoheptadecanoylphosphatidylethanolamine + 0.00858713 Dianteisoheptadecanoylphosphatidylethanolamine + 0.00858713 Diisoheptadecanoylphosphatidylglycerol + 0.00858713 Dianteisoheptadecanoylphosphatidylglycerol + 0.00180606 Stearoyllipoteichoic acid (n=24), linked, unsubstituted + 0.00180606 Isoheptadecanoyllipoteichoic acid (n=24), linked, unsubstituted + 0.00180606 Anteisoheptadecanoyllipoteichoic acid (n=24), linked, unsubstituted + 0.00180606 Stearoyllipoteichoic acid (n=24), linked, glucose substituted + 0.00180606 Isoheptadecanoyllipoteichoic acid (n=24), linked, glucose substituted + 0.00180606 Anteisoheptadecanoyllipoteichoic acid (n=24), linked, glucose substituted + 0.00180606 Stearoyllipoteichoic acid (n=24), linked, N-acetyl-D-glucosamine + 0.00180606 Isoheptadecanoyllipoteichoic acid (n=24), linked, N-acetyl-D-glucosamine + 0.00180606 Anteisoheptadecanoyllipoteichoic acid (n=24), linked, N-acetyl-D-glucosamine + 0.00180606 Stearoyllipoteichoic acid (n=24), linked, D-alanine substituted + 0.00180606 Isoheptadecanoyllipoteichoic acid (n=24), linked, D-alanine substituted + 0.00180606 Anteisoheptadecanoyllipoteichoic acid (n=24), linked, D-alanine substituted + 0.00858713 Stearoylcardiolipin (B. subtilis) + 0.00858713 Isoheptadecanoylcardiolipin (B. subtilis) + 0.00858713 Anteisoheptadecanoylcardiolipin (B. subtilis) + Protein biosynthesis + DNA replication + RNA transcription => 45.354 H2O + 41.257 ADP + 41.2491 Phosphate + 0.184896 PPi + 0.00793966 Dimethylbenzimidazole + 0.00793966 Cobinamide + Biomass + 0.00793966 apo-ACP + 0.00722423 Peptidoglycan polymer (n-1 subunits)